Alanine and Aspartate Metabolism in an organism or community that the file does not name
Subsystem of ModelinRefCondition_dhap (SystemsBioinformatics/cbmpy), a genome-scale metabolic model of an organism or community that the file does not name. It holds 6 reactions.
The model file names no subsystems; reactions are grouped by the subsystem or pathway that their identifiers have in BiGG, VMH, KEGG or MetaCyc, so a group may be only a fragment of its pathway.

1. alanine racemase, EC 5.1.1.1
   L-Alanine <=> D-Alanine  (cytosol)

2. aspartate-semialdehyde dehydrogenase, irreversible
   H+ + Nicotinamide adenine dinucleotide phosphate - reduced + 4-Phospho-L-aspartate => Nicotinamide adenine dinucleotide phosphate + Phosphate + L-Aspartate 4-semialdehyde  (cytosol)

3. L-asparaginase, EC 3.5.1.1, 3.5.1.38, 3.5.5.4
   H2O + L-Asparagine => L-Aspartate + Ammonium  (cytosol)

4. aspartate transaminase, EC 2.6.1.1
   2-Oxoglutarate + L-Aspartate <=> L-Glutamate + Oxaloacetate  (cytosol)

5. L-aspartate oxidase, EC 1.4.3.16, 1.4.3.2
   L-Aspartate + H2O + O2 => Ammonium + Oxaloacetate + Hydrogen peroxide  (cytosol)

6. asparagine synthase (glutamine-hydrolysing), EC 6.3.5.4
   ATP + H2O + L-Glutamine + L-Aspartate => H+ + Diphosphate + L-Glutamate + AMP + L-Asparagine  (cytosol)